tarmodelcandida_based on seq (hongzhonglu/AlphaGEM): Thiamine metabolism
Organism: an organism or community that the file does not name
13 reactions and 6 genes.

reaction | equation | compartment | EC | gene rule | PMID
r_1034: thiamine diphosphokinase | ATP + thiamine -> AMP + H+ + TDP | cytosol | 2.7.6.2 | A0A1D8PNT8 | -
r_1035: thiamine-diphosphate kinase | ATP + TDP -> ADP + thiamine(1+) triphosphate(4-) | cytosol | 2.7.6.2 | A0A1D8PNT8 | -
r_1603: 4-amino-5-hydroxymethyl-2-methylpyrimidine synthetase | 5'-phosphoribosyl-5-aminoimidazole -> 4-amino-5-hydroxymethyl-2-methylpyrimidine + glycolaldehyde + H+ + phosphate | cytosol | - | Q5A3Y5 | -
r_0561: hydroxymethylpyrimidine kinase (ATP) | 4-amino-5-hydroxymethyl-2-methylpyrimidine + ATP -> 4-amino-2-methyl-5-phosphomethylpyrimidine + ADP + H+ | cytosol | 2.7.1.49, 2.7.4.7 | A0A1D8PH02 | -
r_0903: phosphomethylpyrimidine kinase | 4-amino-2-methyl-5-phosphomethylpyrimidine + ATP -> 4-amino-2-methyl-5-diphosphomethylpyrimidine + ADP | cytosol | 2.7.1.49, 2.7.4.7 | A0A1D8PH02 | 10383756
r_1036: thiamine-phosphate diphosphorylase | 4-amino-2-methyl-5-diphosphomethylpyrimidine + 4-methyl-5-(2-phosphonooxyethyl)thiazole + H+ -> diphosphate + TMP | cytosol | 2.5.1.3, 2.7.1.50 | Q5AEJ1 | -
r_2069: thiamine-phosphate kinase | ATP + TMP -> ADP + TDP | cytosol | - | - | -
r_2065: thiaminase | H2O + thiamine -> 4-amino-5-hydroxymethyl-2-methylpyrimidine + 5-(2-hydroxyethyl)-4-methylthiazole + H+ | cytosol | - | - | -
r_0556: hydroxyethylthiazole kinase | 5-(2-hydroxyethyl)-4-methylthiazole + ATP -> 4-methyl-5-(2-phosphonooxyethyl)thiazole + ADP + H+ | cytosol | 2.5.1.3, 2.7.1.50 | Q5AEJ1 | -
r_2070: thiazole phosphate synthesis (ribose 5-phosphate) | H+ + L-cysteine + L-glycine + O-acetyl-L-homoserine + ribose-5-phosphate -> 4-methyl-5-(2-phosphonooxyethyl)thiazole + acetate + ammonium + CO2 + gamma-aminobutyrate + 3 H2O + pyruvate | cytosol | - | - | -
r_2071: thiazole phosphate synthesis (xylulose 5-phosphate) | D-xylulose 5-phosphate + H+ + L-cysteine + L-glycine + O-acetyl-L-homoserine -> 4-methyl-5-(2-phosphonooxyethyl)thiazole + acetate + ammonium + CO2 + gamma-aminobutyrate + 3 H2O + pyruvate | cytosol | - | - | -
r_4173: L-cysteine:sulfur-acceptor sulfurtransferase | (sulfur carrier)-H + L-cysteine <-> L-alanine + (sulfur carrier)-SH | mitochondrion | 2.8.1.7 | P87185 | -
r_4252: Thiamine thiazole synthase (Thiazole biosynthetic enzyme) | L-glycine + NAD + Sulfur donor <-> 3 H2O + nicotinamide + ADP-5-ethyl-4-methylthiazole-2-carboxylate | cytosol | - | Q5ANB7 | -